Pathway: Microbial metabolism in diverse environments - Marinitoga sp. 1137
KEGG pathway marn01120
Organism: Marinitoga sp. 1137 (Prokaryotes > Bacteria > Thermotogota > Marinitoga)
Projected from a reference pathway through KEGG orthologs, so not all of it need apply to this organism.
Only part of this genome's gene assignments is listed here.
Class: Pathway map

Pentose phosphate pathway, non-oxidative phase, fructose-6P => ribose-5P (module M00007, complete in this genome)
(1) D-Fructose 6-phosphate + D-Glyceraldehyde 3-phosphate <=> D-Erythrose 4-phosphate + D-Xylulose 5-phosphate (R01067, EC 2.2.1.1). Catalysed by transketolase: LN42_04460.
(2) D-Erythrose 4-phosphate + D-Fructose 6-phosphate <=> Sedoheptulose 7-phosphate + D-Glyceraldehyde 3-phosphate. Sedoheptulose 7-phosphate + D-Glyceraldehyde 3-phosphate <=> D-Erythrose 4-phosphate + D-Fructose 6-phosphate (R08575, EC 2.2.1.2). Catalysed by transaldolase: LN42_09570.
(3) Sedoheptulose 7-phosphate + D-Glyceraldehyde 3-phosphate <=> D-Ribose 5-phosphate + D-Xylulose 5-phosphate (R01641, EC 2.2.1.1). Catalysed by transketolase: LN42_04460.
(4) D-Xylulose 5-phosphate <=> D-Ribulose 5-phosphate. D-Ribulose 5-phosphate <=> D-Xylulose 5-phosphate (R01529, EC 5.1.3.1). Catalysed by ribulose-phosphate 3-epimerase: LN42_04430.
(5) D-Ribulose 5-phosphate <=> D-Ribose 5-phosphate. D-Ribose 5-phosphate <=> D-Ribulose 5-phosphate (R01056, EC 5.3.1.6). Catalysed by ribose 5-phosphate isomerase B: LN42_10310.

Phosphate acetyltransferase-acetate kinase pathway, acetyl-CoA => acetate (module M00579, complete in this genome)
(1) Acetyl-CoA <=> Acetyl phosphate. Acetyl-CoA + Orthophosphate <=> CoA + Acetyl phosphate (R00230, EC 2.3.1.8). Catalysed by putative phosphotransacetylase: LN42_02100.
(2) Acetyl phosphate <=> Acetate. ATP + Acetate <=> ADP + Acetyl phosphate (R00315, EC 2.7.2.1). Catalysed by acetate kinase: LN42_07215.

Reductive pentose phosphate cycle (Calvin cycle) (module M00165, partly present)
(1) CO2 + D-Ribulose 1,5-bisphosphate <=> 3-Phospho-D-glycerate. Reaction R00024.
(2) 3-Phospho-D-glycerate <=> 3-Phospho-D-glyceroyl phosphate. ATP + 3-Phospho-D-glycerate <=> ADP + 3-Phospho-D-glyceroyl phosphate (R01512, EC 2.7.2.3). Catalysed by phosphoglycerate kinase: LN42_00805.
(3) 3-Phospho-D-glyceroyl phosphate <=> D-Glyceraldehyde 3-phosphate. D-Glyceraldehyde 3-phosphate + Orthophosphate + NAD+ <=> 3-Phospho-D-glyceroyl phosphate + NADH + H+ (R01061, EC 1.2.1.12). Catalysed by glyceraldehyde 3-phosphate dehydrogenase (phosphorylating): LN42_00800.
(4) D-Glyceraldehyde 3-phosphate <=> Glycerone phosphate (R01015, EC 5.3.1.1). Catalysed by triosephosphate isomerase (TIM): LN42_00805.
(5) D-Glyceraldehyde 3-phosphate + Glycerone phosphate <=> D-Fructose 1,6-bisphosphate. D-Fructose 1,6-bisphosphate <=> Glycerone phosphate + D-Glyceraldehyde 3-phosphate (R01068, EC 4.1.2.13). Catalysed by fructose-bisphosphate aldolase, class II: kbaY (LN42_07630).
(6) D-Fructose 1,6-bisphosphate <=> D-Fructose 6-phosphate. D-Fructose 1,6-bisphosphate + H2O <=> D-Fructose 6-phosphate + Orthophosphate (R00762, EC 3.1.3.11). Catalysed by fructose-1,6-bisphosphatase II: LN42_06630.
(7) D-Fructose 6-phosphate + D-Glyceraldehyde 3-phosphate <=> D-Erythrose 4-phosphate + D-Xylulose 5-phosphate. Reaction R01067 (LN42_04460), as in step 1 of module M00007.
(8) D-Erythrose 4-phosphate + Glycerone phosphate <=> Sedoheptulose 1,7-bisphosphate. Sedoheptulose 1,7-bisphosphate <=> Glycerone phosphate + D-Erythrose 4-phosphate (R01829, EC 4.1.2.13). Catalysed by fructose-bisphosphate aldolase, class II: kbaY.
(9) From the product of step 7: D-Erythrose 4-phosphate + D-Fructose 6-phosphate <=> Sedoheptulose 7-phosphate + D-Glyceraldehyde 3-phosphate. Reaction R08575 (LN42_09570), as in step 2 of module M00007.
(10) From the product of step 8: Sedoheptulose 1,7-bisphosphate <=> Sedoheptulose 7-phosphate. Reaction R01845.
(11) Sedoheptulose 7-phosphate + D-Glyceraldehyde 3-phosphate <=> D-Ribose 5-phosphate + D-Xylulose 5-phosphate. Reaction R01641 (LN42_04460), as in step 3 of module M00007.
(12) D-Ribose 5-phosphate <=> D-Ribulose 5-phosphate. Reaction R01056 (LN42_10310), as in step 5 of module M00007.
(13) From the product of step 11: D-Xylulose 5-phosphate <=> D-Ribulose 5-phosphate. Reaction R01529 (LN42_04430), as in step 4 of module M00007.
(14) D-Ribulose 5-phosphate <=> D-Ribulose 1,5-bisphosphate. Reaction R01523.

Pentose phosphate pathway (Pentose phosphate cycle) (module M00004, partly present)
(1) beta-D-Glucose 6-phosphate <=> D-Glucono-1,5-lactone 6-phosphate. Reaction R02736 or R10907.
(2) D-Glucono-1,5-lactone 6-phosphate <=> 6-Phospho-D-gluconate. Reaction R02035.
(3) 6-Phospho-D-gluconate <=> D-Ribulose 5-phosphate. Reaction R01528 or R10221.
(4) D-Ribulose 5-phosphate <=> D-Xylulose 5-phosphate. Reaction R01529 (LN42_04430), as in step 4 of module M00007.
(5) From the product of step 3: D-Ribulose 5-phosphate <=> D-Ribose 5-phosphate. Reaction R01056 (LN42_10310), as in step 5 of module M00007.
(6) D-Ribose 5-phosphate + D-Xylulose 5-phosphate <=> Sedoheptulose 7-phosphate + D-Glyceraldehyde 3-phosphate. Reaction R01641 (LN42_04460), as in step 3 of module M00007.
(7) Sedoheptulose 7-phosphate + D-Glyceraldehyde 3-phosphate <=> D-Erythrose 4-phosphate + D-Fructose 6-phosphate. Reaction R08575 (LN42_09570), as in step 2 of module M00007.
(8) D-Erythrose 4-phosphate + D-Xylulose 5-phosphate <=> D-Fructose 6-phosphate + D-Glyceraldehyde 3-phosphate. Reaction R01067 (LN42_04460), as in step 1 of module M00007.
(9) D-Fructose 6-phosphate <=> alpha-D-Glucose 6-phosphate. alpha-D-Glucose 6-phosphate <=> D-Fructose 6-phosphate (R13199, EC 5.3.1.9). Catalysed by glucose-6-phosphate isomerase: LN42_00295.
(10) alpha-D-Glucose 6-phosphate <=> beta-D-Glucose 6-phosphate (R02739, EC 5.3.1.9). Catalysed by glucose-6-phosphate isomerase: LN42_00295.

Further reactions
- (S)-Methylmalonyl-CoA <=> (R)-Methylmalonyl-CoA. (R)-Methylmalonyl-CoA <=> (S)-Methylmalonyl-CoA (R02765, EC 5.1.99.1). Catalysed by methylmalonyl-CoA/ethylmalonyl-CoA epimerase: LN42_09865.
- (R)-Methylmalonyl-CoA <=> Succinyl-CoA (R00833, EC 5.4.99.2). Catalysed by methylmalonyl-CoA mutase, N-terminal domain: LN42_09850; methylmalonyl-CoA mutase, C-terminal domain: LN42_09855.
- (S)-3-Hydroxybutanoyl-CoA <=> Acetoacetyl-CoA. (S)-3-Hydroxybutanoyl-CoA + NAD+ <=> Acetoacetyl-CoA + NADH + H+ (R01975, EC 1.1.1.35). Catalysed by 3-hydroxyacyl-CoA dehydrogenase: LN42_03005.
- Acetoacetyl-CoA <=> Acetyl-CoA. 2 Acetyl-CoA <=> CoA + Acetoacetyl-CoA (R00238, EC 2.3.1.9). Catalysed by acetyl-CoA C-acetyltransferase: LN42_02800.
- Acetaldehyde <=> Acetyl-CoA. Acetaldehyde + CoA + NAD+ <=> Acetyl-CoA + NADH + H+ (R00228, EC 1.2.1.10). Catalysed by acetaldehyde dehydrogenase / alcohol dehydrogenase: LN42_02700.
- Acetyl-CoA <=> Pyruvate. 2 Reduced ferredoxin + Acetyl-CoA + CO2 + 2 H+ <=> 2 Oxidized ferredoxin + Pyruvate + CoA (R01196, EC 1.2.7.1, 1.2.7.11). Catalysed by pyruvate ferredoxin oxidoreductase alpha subunit: porA (LN42_08340); pyruvate ferredoxin oxidoreductase beta subunit: LN42_08345; pyruvate ferredoxin oxidoreductase delta subunit: LN42_08335; pyruvate ferredoxin oxidoreductase gamma subunit: LN42_08330; 2-oxoglutarate/2-oxoacid ferredoxin oxidoreductase subunit alpha: LN42_01015, LN42_09045; 2-oxoglutarate/2-oxoacid ferredoxin oxidoreductase subunit beta: LN42_01020, LN42_08395.
- Pyruvate <=> Phosphoenolpyruvate. ATP + Pyruvate + Orthophosphate <=> AMP + Phosphoenolpyruvate + Diphosphate (R00206, EC 2.7.9.1). Catalysed by pyruvate, orthophosphate dikinase: LN42_04670.
- Succinate <=> Succinyl-CoA. ATP + Succinate + CoA <=> ADP + Orthophosphate + Succinyl-CoA (R00405, EC 6.2.1.5). Catalysed by succinyl-CoA synthetase alpha subunit: LN42_05850; succinyl-CoA synthetase beta subunit: LN42_05845.
- Succinyl-CoA <=> 2-Oxoglutarate. 2 Reduced ferredoxin + Succinyl-CoA + CO2 + 2 H+ <=> 2 Oxidized ferredoxin + 2-Oxoglutarate + CoA (R01197, EC 1.2.7.11, 1.2.7.3). Catalysed by 2-oxoglutarate/2-oxoacid ferredoxin oxidoreductase subunit alpha: LN42_01015, LN42_09045; 2-oxoglutarate/2-oxoacid ferredoxin oxidoreductase subunit beta: LN42_01020, LN42_08395; 2-oxoglutarate ferredoxin oxidoreductase subunit delta: LN42_01010, LN42_09040; 2-oxoglutarate ferredoxin oxidoreductase subunit gamma: LN42_01025, LN42_08390.
- 2-Oxoglutarate <=> Isocitrate. Isocitrate + NADP+ <=> 2-Oxoglutarate + CO2 + NADPH + H+ (R00267, EC 1.1.1.42). Catalysed by isocitrate dehydrogenase: LN42_10440.
- (R)-3-Hydroxybutanoyl-CoA <=> Crotonoyl-CoA. (R)-3-Hydroxybutanoyl-CoA <=> Crotonoyl-CoA + H2O (R03027, EC 4.2.1.55). Catalysed by 3-hydroxybutyryl-CoA dehydratase: LN42_02770.
- (2S)-Ethylmalonyl-CoA <=> (2R)-Ethylmalonyl-CoA (R09979, EC 5.1.99.1). Catalysed by methylmalonyl-CoA/ethylmalonyl-CoA epimerase: LN42_09865.
- Oxaloacetate + Acetyl-CoA <=> Citrate. Citrate + CoA <=> Acetyl-CoA + H2O + Oxaloacetate (R00351, EC 2.3.3.1, 2.3.3.5). Catalysed by citrate synthase: LN42_10470.
- Isocitrate <=> Oxalosuccinate. Isocitrate + NADP+ <=> Oxalosuccinate + NADPH + H+ (R01899, EC 1.1.1.42). Catalysed by isocitrate dehydrogenase: LN42_10440.
- Oxalosuccinate <=> 2-Oxoglutarate. Oxalosuccinate <=> 2-Oxoglutarate + CO2 (R00268, EC 1.1.1.42). Catalysed by isocitrate dehydrogenase: LN42_10440.
- 2-Oxoglutarate <=> L-Glutamate. L-Glutamate + NADP+ + H2O <=> 2-Oxoglutarate + Ammonia + NADPH + H+ (R00248, EC 1.4.1.13, 1.4.1.3). Catalysed by glutamate dehydrogenase (NAD(P)+): LN42_07210; glutamate synthase (NADPH) small chain: LN42_03570.
- Glycine <=> L-Serine. 5,10-Methylenetetrahydrofolate + Glycine + H2O <=> Tetrahydrofolate + L-Serine (R00945, EC 2.1.2.1). Catalysed by glycine hydroxymethyltransferase: glyA (LN42_00980).
- Hydroxypyruvate <=> D-Glycerate. D-Glycerate + NAD+ <=> Hydroxypyruvate + NADH + H+ (R01388, EC 1.1.1.26). Catalysed by glyoxylate reductase: LN42_10790.
- D-Glycerate <=> 2-Phospho-D-glycerate. D-Glycerate + ATP <=> 2-Phospho-D-glycerate + ADP (R08572, EC 2.7.1.165). Catalysed by glycerate 2-kinase: LN42_03815.
- 2-Phospho-D-glycerate <=> Phosphoenolpyruvate. 2-Phospho-D-glycerate <=> Phosphoenolpyruvate + H2O (R00658, EC 4.2.1.11). Catalysed by enolase 1/2/3: eno (LN42_09820).
- (3S)-3-Hydroxyadipyl-CoA <=> 3-Oxoadipyl-CoA. (3S)-3-Hydroxyadipyl-CoA + NAD+ <=> 3-Oxoadipyl-CoA + NADH + H+ (R06941, EC 1.1.1.157, 1.1.1.35). Catalysed by 3-hydroxyacyl-CoA dehydrogenase: LN42_03005.
- Formate + Tetrahydrofolate <=> 10-Formyltetrahydrofolate. Tetrahydrofolate + Formate + ATP <=> ADP + Orthophosphate + 10-Formyltetrahydrofolate (R00943, EC 6.3.4.3). Catalysed by formate--tetrahydrofolate ligase: LN42_10685.
- 10-Formyltetrahydrofolate <=> 5,10-Methenyltetrahydrofolate. 5,10-Methenyltetrahydrofolate + H2O <=> 10-Formyltetrahydrofolate + H+ (R01655, EC 3.5.4.9). Catalysed by methylenetetrahydrofolate dehydrogenase (NADP+) / methenyltetrahydrofolate cyclohydrolase: LN42_05985, LN42_10680.
- 5,10-Methenyltetrahydrofolate <=> 5,10-Methylenetetrahydrofolate. 5,10-Methylenetetrahydrofolate + NADP+ <=> 5,10-Methenyltetrahydrofolate + NADPH (R01220, EC 1.5.1.5). Catalysed by methylenetetrahydrofolate dehydrogenase (NADP+) / methenyltetrahydrofolate cyclohydrolase: LN42_05985, LN42_10680.
- D-Glyceraldehyde <=> D-Glycerate. D-Glyceraldehyde + H2O + Oxidized ferredoxin <=> D-Glycerate + H+ + Reduced ferredoxin (R08571, EC 1.2.7.5). Catalysed by aldehyde:ferredoxin oxidoreductase: LN42_06245.
- L-Aspartate <=> 4-Phospho-L-aspartate. ATP + L-Aspartate <=> ADP + 4-Phospho-L-aspartate (R00480, EC 2.7.2.4). Catalysed by aspartate kinase: LN42_03340.
- 4-Phospho-L-aspartate <=> L-Aspartate 4-semialdehyde. L-Aspartate 4-semialdehyde + Orthophosphate + NADP+ <=> 4-Phospho-L-aspartate + NADPH + H+ (R02291, EC 1.2.1.11). Catalysed by aspartate-semialdehyde dehydrogenase: LN42_03365.
- D-Fructose 6-phosphate <=> D-Fructose 1,6-bisphosphate. ATP + D-Fructose 6-phosphate <=> ADP + D-Fructose 1,6-bisphosphate (R00756, EC 2.7.1.11). Catalysed by 6-phosphofructokinase 1: LN42_00960; 6-phosphofructokinase 2: LN42_02170; ATP-dependent phosphofructokinase / diphosphate-dependent phosphofructokinase: LN42_03680, LN42_08435, LN42_09460.
- Oxaloacetate <=> Phosphoenolpyruvate. ATP + Oxaloacetate <=> ADP + Phosphoenolpyruvate + CO2 (R00341, EC 4.1.1.49). Catalysed by phosphoenolpyruvate carboxykinase (ATP): LN42_07200.
- Glycolate <=> Glyoxylate. Glycolate + NAD+ <=> Glyoxylate + NADH + H+ (R00717, EC 1.1.1.26). Catalysed by glyoxylate reductase: LN42_10790.
- Pyruvate <=> Phosphoenolpyruvate. ATP + Pyruvate <=> ADP + Phosphoenolpyruvate (R00200, EC 2.7.1.40). Catalysed by pyruvate kinase: LN42_00965.
- Pyruvate <=> Acetyl-CoA. Pyruvate + CoA + NAD+ <=> Acetyl-CoA + CO2 + NADH + H+ (R00209, EC 1.2.1.104). Catalysed by dihydrolipoyl dehydrogenase: LN42_00120.
- (S)-3-Hydroxybutanoyl-CoA <=> Acetoacetyl-CoA. (S)-3-Hydroxybutanoyl-CoA + NADP+ <=> Acetoacetyl-CoA + NADPH + H+ (R01976, EC 1.1.1.157). Catalysed by 3-hydroxybutyryl-CoA dehydrogenase: LN42_03005.
- L-Glutamate <=> L-Glutamine. 2 L-Glutamate + NADP+ <=> L-Glutamine + 2-Oxoglutarate + NADPH + H+ (R00114, EC 1.4.1.13). Catalysed by glutamate synthase (NADPH) small chain: LN42_03570.
- L-Glutamate <=> 2-Oxoglutarate. L-Glutamate + NAD+ + H2O <=> 2-Oxoglutarate + Ammonia + NADH + H+ (R00243, EC 1.4.1.3). Catalysed by glutamate dehydrogenase (NAD(P)+): LN42_07210.
- 2-Oxoglutarate <=> Succinyl-CoA. 2-Oxoglutarate + CoA + NAD+ <=> Succinyl-CoA + CO2 + NADH + H+ (R08549, EC 1.2.1.105). Catalysed by dihydrolipoyl dehydrogenase: LN42_00120.
- Glycerone phosphate <=> Methylglyoxal. Glycerone phosphate <=> Methylglyoxal + Orthophosphate (R01016, EC 4.2.3.3). Catalysed by methylglyoxal synthase: LN42_03175.
- D-Fructose 6-phosphate <=> D-Fructose 1,6-bisphosphate. Diphosphate + D-Fructose 6-phosphate <=> Orthophosphate + D-Fructose 1,6-bisphosphate (R00764, EC 2.7.1.90). Catalysed by ATP-dependent phosphofructokinase / diphosphate-dependent phosphofructokinase: LN42_03680, LN42_08435, LN42_09460.
- D-Ribose 5-phosphate <=> 5-Phospho-alpha-D-ribose 1-diphosphate. ATP + D-Ribose 5-phosphate <=> AMP + 5-Phospho-alpha-D-ribose 1-diphosphate (R01049, EC 2.7.6.1). Catalysed by ribose-phosphate pyrophosphokinase: LN42_09430.
- Glutaconyl-1-CoA <=> Crotonoyl-CoA. Glutaconyl-1-CoA <=> Crotonoyl-CoA + CO2 (R03028, EC 1.3.8.6, 7.2.4.5). Catalysed by carboxybiotin decarboxylase: LN42_09035; glutaconyl-CoA/methylmalonyl-CoA decarboxylase subunit gamma: LN42_09880.
- Hydrogen sulfide + O-Acetyl-L-serine <=> Acetate + L-Cysteine. O-Acetyl-L-serine + Hydrogen sulfide <=> L-Cysteine + Acetate (R00897, EC 2.5.1.47). Catalysed by cysteine synthase: LN42_05265.
- L-Serine <=> 5,10-Methylenetetrahydromethanopterin. L-Serine + 5,6,7,8-Tetrahydromethanopterin <=> 5,10-Methylenetetrahydromethanopterin + Glycine + H2O (R09099, EC 2.1.2.1). Catalysed by glycine hydroxymethyltransferase: glyA.
- 2-Phospho-D-glycerate <=> 3-Phospho-D-glycerate (R01518, EC 5.4.2.12). Catalysed by 2,3-bisphosphoglycerate-independent phosphoglycerate mutase: LN42_11160.
- alpha-D-Glucose 6-phosphate <=> beta-D-Fructose 6-phosphate (R02740, EC 5.3.1.9). Catalysed by glucose-6-phosphate isomerase: LN42_00295.
- L-Aspartate 4-semialdehyde <=> (2S,4S)-4-Hydroxy-2,3,4,5-tetrahydrodipicolinate. L-Aspartate 4-semialdehyde + Pyruvate <=> (2S,4S)-4-Hydroxy-2,3,4,5-tetrahydrodipicolinate + H2O (R10147, EC 4.3.3.7). Catalysed by 4-hydroxy-tetrahydrodipicolinate synthase: LN42_03355.
- Xanthine <=> Urate. Xanthine + NAD+ + H2O <=> Urate + NADH + H+ (R02103, EC 1.17.1.4). Catalysed by xanthine dehydrogenase FAD-binding subunit: LN42_06270.
- Ammonia <=> L-Glutamine. ATP + L-Glutamate + Ammonia <=> ADP + Orthophosphate + L-Glutamine (R00253, EC 6.3.1.2). Catalysed by glutamine synthetase: LN42_09350, LN42_09965.
- 3'-Phosphoadenylyl sulfate <=> Adenylyl sulfate. 3'-Phosphoadenylyl sulfate + H2O <=> Adenylyl sulfate + Orthophosphate (R00508, EC 3.1.3.7). Catalysed by bifunctional oligoribonuclease and PAP phosphatase NrnA: LN42_01100.
- Carbamoyl phosphate <=> Ammonia + CO2. ATP + Ammonia + HCO3- <=> ADP + Carbamoyl phosphate + H2O (R00150, EC 2.7.2.2). Catalysed by carbamate kinase: LN42_03840.
- UDP-glucose <=> UDP-glucuronate. UDP-glucose + H2O + 2 NAD+ <=> UDP-glucuronate + 2 NADH + 2 H+ (R00286, EC 1.1.1.22). Catalysed by UDPglucose 6-dehydrogenase: LN42_05690, LN42_06485.
- Ethanol <=> Acetaldehyde. Ethanol + NAD+ <=> Acetaldehyde + NADH + H+ (R00754, EC 1.1.1.1). Catalysed by acetaldehyde dehydrogenase / alcohol dehydrogenase: LN42_02700.
- D-Fructose 1-phosphate <=> Glycerone phosphate. D-Fructose 1-phosphate <=> Glycerone phosphate + D-Glyceraldehyde (R02568, EC 4.1.2.13). Catalysed by fructose-bisphosphate aldolase, class II: kbaY.
- beta-D-Glucose <=> beta-D-Glucose 6-phosphate. ATP + beta-D-Glucose <=> ADP + beta-D-Glucose 6-phosphate (R01600, EC 2.7.1.2). Catalysed by glucokinase: LN42_06840.
- alpha-D-Glucose <=> alpha-D-Glucose 6-phosphate. ATP + alpha-D-Glucose <=> ADP + alpha-D-Glucose 6-phosphate (R01786, EC 2.7.1.2). Catalysed by glucokinase: LN42_06840.
- D-Glucose 1-phosphate <=> alpha-D-Glucose 6-phosphate (R00959, EC 5.4.2.2). Catalysed by phosphoglucomutase: LN42_00395, LN42_03320.
- Butanal <=> Butanoyl-CoA. Butanal + CoA + NAD+ <=> Butanoyl-CoA + NADH + H+ (R01172, EC 1.2.1.10). Catalysed by acetaldehyde dehydrogenase / alcohol dehydrogenase: LN42_02700.
- Benzoyl phosphate <=> Benzoate. Benzoyl phosphate + H2O <=> Benzoate + Orthophosphate (R01421, EC 3.6.1.7). Catalysed by acylphosphatase: LN42_03625.
- O-Phospho-L-homoserine <=> L-Threonine. O-Phospho-L-homoserine + H2O <=> L-Threonine + Orthophosphate (R01466, EC 4.2.3.1). Catalysed by threonine synthase: LN42_06260.
- L-Threonine <=> Glycine. L-Threonine <=> Glycine + Acetaldehyde (R00751, EC 4.1.2.48). Catalysed by threonine aldolase: LN42_00145.
- N-Succinyl-LL-2,6-diaminoheptanedioate <=> LL-2,6-Diaminoheptanedioate. N-Succinyl-LL-2,6-diaminoheptanedioate + H2O <=> Succinate + LL-2,6-Diaminoheptanedioate (R02734, EC 3.5.1.18). Catalysed by succinyl-diaminopimelate desuccinylase: LN42_05250, LN42_10080.
- meso-2,6-Diaminoheptanedioate <=> L-Lysine. meso-2,6-Diaminoheptanedioate <=> L-Lysine + CO2 (R00451, EC 4.1.1.20). Catalysed by diaminopimelate decarboxylase: LN42_03360, LN42_10400.
- D-Allose 6-phosphate <=> D-Allulose 6-phosphate (R09030, EC 5.3.1.6). Catalysed by ribose 5-phosphate isomerase B: LN42_10310.
- 3-Hydroxy-5-methylhex-4-enoyl-CoA <=> 5-Methyl-3-oxo-4-hexenoyl-CoA. 3-Hydroxy-5-methylhex-4-enoyl-CoA + NAD+ <=> 5-Methyl-3-oxo-4-hexenoyl-CoA + NADH + H+ (R08094, EC 1.1.1.35). Catalysed by 3-hydroxyacyl-CoA dehydrogenase: LN42_03005.
- 2,3,4,5-Tetrahydrodipicolinate <=> (2S,4S)-4-Hydroxy-2,3,4,5-tetrahydrodipicolinate. 2,3,4,5-Tetrahydrodipicolinate + NAD+ + H2O <=> (2S,4S)-4-Hydroxy-2,3,4,5-tetrahydrodipicolinate + NADH + H+ (R04198, EC 1.17.1.8). Catalysed by 4-hydroxy-tetrahydrodipicolinate reductase: LN42_03350.
- 2,3,4,5-Tetrahydrodipicolinate <=> (2S,4S)-4-Hydroxy-2,3,4,5-tetrahydrodipicolinate. 2,3,4,5-Tetrahydrodipicolinate + NADP+ + H2O <=> (2S,4S)-4-Hydroxy-2,3,4,5-tetrahydrodipicolinate + NADPH + H+ (R04199, EC 1.17.1.8). Catalysed by 4-hydroxy-tetrahydrodipicolinate reductase: LN42_03350.
- N-Succinyl-LL-2,6-diaminoheptanedioate <=> N-Succinyl-2-L-amino-6-oxoheptanedioate. N-Succinyl-LL-2,6-diaminoheptanedioate + 2-Oxoglutarate <=> N-Succinyl-2-L-amino-6-oxoheptanedioate + L-Glutamate (R04475, EC 2.6.1.17). Catalysed by acetylornithine/N-succinyldiaminopimelate aminotransferase: LN42_03335.
- Chloroacetic acid <=> Glycolate. Chloroacetic acid + H2O <=> Glycolate + Hydrochloric acid (R05287, EC 3.8.1.2). Catalysed by 2-haloacid dehalogenase: LN42_11165.
- trans-3-Chloro-2-propene-1-ol <=> trans-3-Chloroallyl aldehyde. trans-3-Chloro-2-propene-1-ol + NAD+ <=> trans-3-Chloroallyl aldehyde + NADH + H+ (R05233, EC 1.1.1.1). Catalysed by acetaldehyde dehydrogenase / alcohol dehydrogenase: LN42_02700.
- cis-3-Chloro-2-propene-1-ol <=> cis-3-Chloroallyl aldehyde. cis-3-Chloro-2-propene-1-ol + NAD+ <=> cis-3-Chloroallyl aldehyde + NADH + H+ (R05234, EC 1.1.1.1). Catalysed by acetaldehyde dehydrogenase / alcohol dehydrogenase: LN42_02700.
- 1-Hydroxymethylnaphthalene <=> 1-Naphthaldehyde. 1-Hydroxymethylnaphthalene + NAD+ <=> 1-Naphthaldehyde + NADH + H+ (R06917, EC 1.1.1.1). Catalysed by acetaldehyde dehydrogenase / alcohol dehydrogenase: LN42_02700.
- (2-Naphthyl)methanol <=> 2-Naphthaldehyde. (2-Naphthyl)methanol + NAD+ <=> 2-Naphthaldehyde + NADH + H+ (R06927, EC 1.1.1.1). Catalysed by acetaldehyde dehydrogenase / alcohol dehydrogenase: LN42_02700.
- 3-Hydroxy-5-oxohexanoate <=> 3-Hydroxy-5-oxohexanoyl-CoA. 3-Hydroxy-5-oxohexanoate + Acetyl-CoA <=> 3-Hydroxy-5-oxohexanoyl-CoA + Acetate (R07832, EC 2.8.3.8). Catalysed by acetate CoA/acetoacetate CoA-transferase alpha subunit: LN42_02740; acetate CoA/acetoacetate CoA-transferase beta subunit: LN42_02745.
- 2,4-Diamino-6-nitrotoluene <=> 2,4-Diamino-6-hydroxylaminotoluene (R08034, EC 1.2.7.1). Catalysed by pyruvate ferredoxin oxidoreductase alpha subunit: porA; pyruvate ferredoxin oxidoreductase beta subunit: LN42_08345; pyruvate ferredoxin oxidoreductase delta subunit: LN42_08335; pyruvate ferredoxin oxidoreductase gamma subunit: LN42_08330.

Modules complete in this genome
- Pentose phosphate pathway, non-oxidative phase, fructose-6P => ribose-5P (M00007)
- Phosphate acetyltransferase-acetate kinase pathway, acetyl-CoA => acetate (M00579)

Related pathways
- Glycolysis / Gluconeogenesis; Citrate cycle (TCA cycle); Pentose phosphate pathway; Fructose and mannose metabolism; Purine metabolism; Glycine, serine and threonine metabolism; Lysine biosynthesis; Lysine degradation; Tyrosine metabolism; Benzoate degradation; Inositol phosphate metabolism; Pyruvate metabolism; Chloroalkane and chloroalkene degradation; Naphthalene degradation; Aminobenzoate degradation; Glyoxylate and dicarboxylate metabolism; Methane metabolism; Carbon fixation by Calvin cycle; Other carbon fixation pathways; Vitamin B6 metabolism; Nicotinate and nicotinamide metabolism; Nitrogen metabolism; Sulfur metabolism
